Vitamine B6 metabolism in Cupriavidus necator H16
Subsystem of RehMBEL1391 (m-jahn/genome-scale-models), a genome-scale metabolic model of Cupriavidus necator H16. It holds 13 reactions and 7 genes.

1. pyridoxamine 5'-phosphate oxidase, EC 1.4.3.5
   Pyridoxine + Oxygen <=> H2O2 + Pyridoxal  (cytosol)
   Genes: H16_A2802

2. pyridoxamine 5'-phosphate oxidase, EC 1.4.3.5
   Oxygen + Pyridoxamine + H2O <=> Ammonium + H2O2 + Pyridoxal  (cytosol)
   Genes: H16_A2802

3. Erythrose 4-phosphate dehydrogenase, EC 1.2.1.72
   Nicotinamide adenine dinucleotide + H2O + D-Erythrose 4-phosphate <=> 2 H+ + Nicotinamide adenine dinucleotide -reduced + 4-Phospho-D-erythronate  (cytosol)

4. Erythronate 4-phosphate (4per) dehydrogenase, EC 1.1.1.290
   4-Phospho-D-erythronate + Nicotinamide adenine dinucleotide <=> 2-Oxo-3-hydroxy-4-phosphobutanoate + H+ + Nicotinamide adenine dinucleotide -reduced  (cytosol)

5. O-Phospho-4-hydroxy-Lthreonine: 2-oxoglutarate aminotransferase, EC 2.6.1.52
   2-Oxo-3-hydroxy-4-phosphobutanoate + L-Glutamate <=> O-Phospho-4-hydroxy-L-threonine + 2-Oxoglutarate  (cytosol)
   Genes: H16_A0791

6. 4-Hydroxy-Lthreonine synthase, EC 4.2.3.1
   H2O + O-Phospho-4-hydroxy-L-threonine => Phosphate + 4-Hydroxy-L-threonine  (cytosol)
   Genes: H16_A2265

7. Pyridoxine 5'-phosphate synthase, EC 1.1.1.262, 2.6.99.2
   Nicotinamide adenine dinucleotide + 1-Deoxy-D-xylulose 5-phosphate + O-Phospho-4-hydroxy-L-threonine => 2 H2O + Pyridoxine 5'-phosphate + Nicotinamide adenine dinucleotide -reduced + CO2 + Phosphate + H+  (cytosol)
   Genes: H16_A2552 or H16_A0513 or H16_B0319 or H16_B0216

8. pyridoxine 5'-phosphate oxidase, EC 1.4.3.5
   Pyridoxine 5'-phosphate + Oxygen => H2O2 + Pyridoxal 5'-phosphate  (cytosol)
   Genes: H16_A2802

9. D-alanine transaminase, EC 2.6.1.54
   D-Alanine + Pyridoxal 5'-phosphate => Pyridoxamine 5'-phosphate + Pyruvate  (cytosol)

10. pyridoxal-5'-phosphate phosphohydrolase, EC 3.1.3.74
   H2O + Pyridoxamine 5'-phosphate => Pyridoxamine + Phosphate  (cytosol)

11. pyridoxamine 5'-phosphate oxidase, EC 1.4.3.5
   Pyridoxamine 5'-phosphate + Oxygen + H2O => H2O2 + Pyridoxal 5'-phosphate + Ammonium  (cytosol)
   Genes: H16_A2802

12. 4-hydroxythreonine-4-phosphate dehydrogenase, EC 1.1.1.262
   O-Phospho-4-hydroxy-L-threonine + Nicotinamide adenine dinucleotide => H+ + 2-Amino-3-oxo-4-phosphonooxybutyrate + Nicotinamide adenine dinucleotide -reduced  (cytosol)
   Genes: H16_A0513 or H16_B0319 or H16_B0216

13. spontaneous
   2-Amino-3-oxo-4-phosphonooxybutyrate + H+ => 3-Amino-2-oxopropyl phosphate + CO2  (cytosol)